A KEGG organism pathway
Organism: Candidatus Karelsulcia muelleri GWSS (Prokaryotes > Bacteria > Bacteroidota > Karelsulcia)
Genes are placed on KEGG's reference pathway by orthology. The organism may not use every step.

[Reactions]
* L-Glutamine => Ammonia + L-Glutamate. L-Glutamine + H2O <=> L-Glutamate + Ammonia (R00256, EC 6.3.5.5). Catalysed by carbamoyl-phosphate synthase large subunit: carB (SMGWSS_113); carbamoyl-phosphate synthase small subunit: carA (SMGWSS_112).
* L-Glutamine => Carbamoyl phosphate. 2 ATP + L-Glutamine + HCO3- + H2O <=> 2 ADP + Orthophosphate + L-Glutamate + Carbamoyl phosphate (R00575, EC 6.3.5.5). Catalysed by carbamoyl-phosphate synthase large subunit: carB; carbamoyl-phosphate synthase small subunit: carA.
* (S)-1-Pyrroline-5-carboxylate <=> L-Glutamate. (S)-1-Pyrroline-5-carboxylate + NAD+ + 2 H2O <=> L-Glutamate + NADH + H+ (R00707, EC 1.2.1.88). Catalysed by 1-pyrroline-5-carboxylate dehydrogenase: putA (SMGWSS_249).
* (S)-1-Pyrroline-5-carboxylate <=> L-Glutamate. (S)-1-Pyrroline-5-carboxylate + NADP+ + 2 H2O <=> L-Glutamate + NADPH + H+ (R00708, EC 1.2.1.88). Catalysed by 1-pyrroline-5-carboxylate dehydrogenase: putA.
* L-Aspartate <=> Oxaloacetate. L-Aspartate + 2-Oxoglutarate <=> Oxaloacetate + L-Glutamate (R00355, EC 2.6.1.1). Catalysed by aspartate aminotransferase: aspC (SMGWSS_210).
* L-Aspartate => N-(L-Arginino)succinate. ATP + L-Citrulline + L-Aspartate <=> AMP + Diphosphate + N-(L-Arginino)succinate (R01954, EC 6.3.4.5). Catalysed by argininosuccinate synthase: SMGWSS_109.
* N-(L-Arginino)succinate => Fumarate. N-(L-Arginino)succinate <=> Fumarate + L-Arginine (R01086, EC 4.3.2.1). Catalysed by argininosuccinate lyase: argH (SMGWSS_252).

This pathway is Alanine, aspartate and glutamate metabolism - Candidatus Karelsulcia muelleri GWSS.
KEGG pathway smg00250
Class: Metabolism > Amino acid metabolism
